Pathway: Metabolic pathways - Thiosulfativibrio zosterae (part 6 of 6)
KEGG pathway tzo01100
Organism: Thiosulfativibrio zosterae (Prokaryotes > Bacteria > other Gammaproteobacteria > Thiosulfativibrio)
The steps and any description are KEGG's general ones. This genome's genes are matched to them by orthology.

Further reactions
  UDP-N-acetylmuramoyl-L-alanyl-D-glutamyl-6-carboxy-L-lysyl-D-alanyl-D-alanine <=> Undecaprenyl-diphospho-N-acetylmuramoyl-L-alanyl-D-glutamyl-meso-2,6-diaminopimeloyl-D-alanyl-D-alanine. UDP-N-acetylmuramoyl-L-alanyl-D-glutamyl-6-carboxy-L-lysyl-D-alanyl-D-alanine + di-trans,poly-cis-Undecaprenyl phosphate <=> UMP + Undecaprenyl-diphospho-N-acetylmuramoyl-L-alanyl-D-glutamyl-meso-2,6-diaminopimeloyl-D-alanyl-D-alanine (R05630, EC 2.7.8.13). Catalysed by phospho-N-acetylmuramoyl-pentapeptide-transferase: mraY (THMIRHAT_06540).
  Undecaprenyl-diphospho-N-acetylmuramoyl-L-alanyl-D-glutamyl-meso-2,6-diaminopimeloyl-D-alanyl-D-alanine <=> Undecaprenyl-diphospho-N-acetylmuramoyl-(N-acetylglucosamine)-L-alanyl-D-glutamyl-meso-2,6-diaminopimeloyl-D-alanyl-D-alanine. Undecaprenyl-diphospho-N-acetylmuramoyl-L-alanyl-D-glutamyl-meso-2,6-diaminopimeloyl-D-alanyl-D-alanine + UDP-N-acetyl-alpha-D-glucosamine <=> Undecaprenyl-diphospho-N-acetylmuramoyl-(N-acetylglucosamine)-L-alanyl-D-glutamyl-meso-2,6-diaminopimeloyl-D-alanyl-D-alanine + UDP (R05032, EC 2.4.1.227). Catalysed by UDP-N-acetylglucosamine--N-acetylmuramyl-(pentapeptide) pyrophosphoryl-undecaprenol N-acetylglucosamine transferase: murG (THMIRHAT_06570).
  Sucrose <=> D-Glucose 1-phosphate. Sucrose + Orthophosphate <=> D-Fructose + D-Glucose 1-phosphate (R00803, EC 2.4.1.7). Catalysed by sucrose phosphorylase: THMIRHAT_14590.
  Sucrose <=> D-Fructose. Sucrose + Amylose <=> D-Fructose + Amylose (R01823, EC 2.4.1.4). Catalysed by amylosucrase: THMIRHAT_22230.
  O-Succinyl-L-homoserine <=> L-Homocysteine. O-Succinyl-L-homoserine + Hydrogen sulfide <=> L-Homocysteine + Succinate (R01288, EC 2.5.1.-). Catalysed by O-succinylhomoserine sulfhydrylase: metZ (THMIRHAT_16960).
  (Indol-3-yl)acetamide <=> Indole-3-acetate. (Indol-3-yl)acetamide + H2O <=> Indole-3-acetate + Ammonia (R03096, EC 3.5.1.4). Catalysed by amidase: THMIRHAT_16600.
  Nicotinate D-ribonucleotide <=> Nicotinate D-ribonucleoside. Nicotinate D-ribonucleotide + H2O <=> Nicotinate D-ribonucleoside + Orthophosphate (R03346, EC 3.1.3.5). Catalysed by 5'/3'-nucleotidase: surE.
  NAD+ <=> NADP+. ATP + NAD+ <=> ADP + NADP+ (R00104, EC 2.7.1.23). Catalysed by NAD+ kinase: nadK (THMIRHAT_16140).
  dGDP <=> dGTP. dGTP + Pyruvate <=> dGDP + Phosphoenolpyruvate (R01858, EC 2.7.1.40). Catalysed by pyruvate kinase: pykA.
  dGDP <=> dGMP. ATP + dGMP <=> ADP + dGDP (R02090, EC 2.7.4.8). Catalysed by guanylate kinase: gmk.
  dCDP <=> dCMP. ATP + dCMP <=> ADP + dCDP (R01665, EC 2.7.4.25). Catalysed by CMP/dCMP kinase: cmk.
  2-(alpha-D-Mannosyl)-3-phosphoglycerate <=> 2-O-(alpha-D-Mannosyl)-D-glycerate. 2-(alpha-D-Mannosyl)-3-phosphoglycerate + H2O <=> 2-O-(alpha-D-Mannosyl)-D-glycerate + Orthophosphate (R05790, EC 3.1.3.70). Catalysed by mannosyl-3-phosphoglycerate phosphatase: THMIRHAT_14610.
  L-Alanine <=> D-Alanine (R00401, EC 5.1.1.1). Catalysed by alanine racemase: alr1 (THMIRHAT_13220).
  4-Guanidinobutanamide <=> 4-Guanidinobutanoate. 4-Guanidinobutanamide + H2O <=> 4-Guanidinobutanoate + Ammonia (R03180, EC 3.5.1.4). Catalysed by amidase: THMIRHAT_16600.
  D-Arginine <=> 5-Guanidino-2-oxopentanoate. D-Arginine + 2-Oxo acid <=> 5-Guanidino-2-oxopentanoate + D-Amino acid (R02924, EC 2.6.1.21). Catalysed by D-alanine transaminase: THMIRHAT_07660.
  Indole <=> L-Tryptophan. L-Serine + Indole <=> L-Tryptophan + H2O (R00674, EC 4.2.1.20). Catalysed by tryptophan synthase alpha chain: trpA; tryptophan synthase beta chain: trpB.
  Pyridoxal phosphate <=> Pyridoxamine phosphate. Pyridoxamine phosphate + H2O + Oxygen <=> Pyridoxal phosphate + Ammonia + Hydrogen peroxide (R00277, EC 1.4.3.5). Catalysed by pyridoxamine 5'-phosphate oxidase: pdxH_1, pdxH_2.
  Thymine <=> Thymidine. Thymidine + Orthophosphate <=> Thymine + 2-Deoxy-D-ribose 1-phosphate (R01570, EC 2.4.2.2). Catalysed by purine/pyrimidine-nucleoside phosphorylase: THMIRHAT_17540.
  dTTP <=> dTMP. dTTP + H2O <=> dTMP + Diphosphate (R11323, EC 3.6.1.-). Catalysed by nucleoside triphosphate pyrophosphatase: THMIRHAT_18280.
  dTMP <=> Thymine. dTMP + H2O <=> Thymine + 2-Deoxy-D-ribose 1-phosphate (R12956, EC 3.2.2.10). Catalysed by pyrimidine/purine-5'-nucleotide nucleosidase: THMIRHAT_03260.
  Thymidine <=> dTMP. dTMP + H2O <=> Thymidine + Orthophosphate (R01569, EC 3.1.3.5). Catalysed by 5'/3'-nucleotidase: surE.
  7,8-Diaminononanoate <=> 8-Amino-7-(carboxyamino)nonanoate. 7,8-Diaminononanoate + CO2 <=> 8-Amino-7-(carboxyamino)nonanoate (R12933, EC 6.3.3.3). Catalysed by dethiobiotin synthetase: bioD.
  Biotin <=> Biotinyl-5'-AMP. ATP + Biotin <=> Diphosphate + Biotinyl-5'-AMP (R01074, EC 6.3.4.15). Catalysed by BirA family transcriptional regulator, biotin operon repressor / biotin---[acetyl-CoA-carboxylase] ligase: THMIRHAT_02500.
  Biotinyl-5'-AMP <=> Holo-[carboxylase]. Biotinyl-5'-AMP + Apo-[carboxylase] <=> AMP + Holo-[carboxylase] (R05145, EC 6.3.4.15). Catalysed by BirA family transcriptional regulator, biotin operon repressor / biotin---[acetyl-CoA-carboxylase] ligase: THMIRHAT_02500.
  Allantoate <=> (S)-Ureidoglycine. Allantoate + H2O <=> (S)-Ureidoglycine + Ammonia + CO2 (R02423, EC 3.5.3.9). Catalysed by allantoate deiminase: THMIRHAT_16560.
  Urea <=> Urea-1-carboxylate. ATP + Urea + HCO3- <=> ADP + Orthophosphate + Urea-1-carboxylate (R00774, EC 6.3.4.6). Catalysed by urea/guanidine carboxylase: THMIRHAT_16450.
  Urea-1-carboxylate <=> CO2. Urea-1-carboxylate + H2O <=> 2 CO2 + 2 Ammonia (R00005, EC 3.5.1.54). Catalysed by allophanate hydrolase: THMIRHAT_16460.
  HCO3- <=> CO2. HCO3- + H+ <=> CO2 + H2O (R10092, EC 4.2.1.1). Catalysed by carbonic anhydrase: THMIRHAT_19210; carbonic anhydrase: THMIRHAT_02740, THMIRHAT_18460; carbonic anhydrase: csoS3 (THMIRHAT_18730).
  (S)-Ureidoglycine <=> Glycine. (S)-Ureidoglycine + Glyoxylate <=> Glycine + Oxalureate (R10908, EC 2.6.1.112). Catalysed by (S)-ureidoglycine---glyoxylate transaminase: THMIRHAT_16570.
  Maltose <=> D-Glucose. Amylose + n D-Glucose <=> n Maltose (R05196, EC 2.4.1.25). Catalysed by 4-alpha-glucanotransferase: THMIRHAT_05930.
  4a-Hydroxytetrahydrobiopterin <=> Dihydrobiopterin. 4a-Hydroxytetrahydrobiopterin <=> Dihydrobiopterin + H2O (R04734, EC 4.2.1.96). Catalysed by 4a-hydroxytetrahydrobiopterin dehydratase: phhB (THMIRHAT_18110), THMIRHAT_18660.
  Tetrahydrobiopterin <=> 7,8-Dihydrobiopterin. Tetrahydrobiopterin + NADP+ <=> 7,8-Dihydrobiopterin + NADPH + H+ (R11765, EC 1.5.1.3). Catalysed by dihydrofolate reductase: folA.
  O-Acetyl-L-serine <=> S-Sulfo-L-cysteine. O-Acetyl-L-serine + Thiosulfate <=> S-Sulfo-L-cysteine + Acetate (R03132, EC 2.5.1.144). Catalysed by S-sulfo-L-cysteine synthase (O-acetyl-L-serine-dependent): THMIRHAT_13610.
  Molybdoenzyme molybdenum cofactor <=> Guanylyl molybdenum cofactor. Molybdoenzyme molybdenum cofactor + GTP <=> Guanylyl molybdenum cofactor + Diphosphate (R11581, EC 2.7.7.77). Catalysed by molybdenum cofactor guanylyltransferase: mobA (THMIRHAT_03670).
  Propanoate <=> Propanoyl-CoA. ATP + Propanoate + CoA <=> AMP + Diphosphate + Propanoyl-CoA (R00925, EC 6.2.1.1). Catalysed by acetyl-CoA synthetase: acsA.
  Propanoate <=> Propanoyl phosphate. ATP + Propanoate <=> ADP + Propanoyl phosphate (R01353, EC 2.7.2.1). Catalysed by acetate kinase: ackA.
  D-Tagatose 6-phosphate <=> D-Tagatose 1,6-bisphosphate. D-Tagatose 6-phosphate + ATP <=> D-Tagatose 1,6-bisphosphate + ADP (R03236, EC 2.7.1.11). Catalysed by ATP-dependent phosphofructokinase / diphosphate-dependent phosphofructokinase: pfp.
  myo-Inositol 4-phosphate <=> myo-Inositol. myo-Inositol 4-phosphate + H2O <=> myo-Inositol + Orthophosphate (R01186, EC 3.1.3.25). Catalysed by myo-inositol-1(or 4)-monophosphatase: THMIRHAT_07110, THMIRHAT_09760.
  Creatinine <=> N-Methylhydantoin. Creatinine + H2O <=> N-Methylhydantoin + Ammonia (R02922, EC 3.5.4.21). Catalysed by cytosine/creatinine deaminase: codA.
  sn-Glycerol 3-phosphate <=> Glycerone phosphate. sn-Glycerol 3-phosphate + NAD+ <=> Glycerone phosphate + NADH + H+ (R00842, EC 1.1.1.94). Catalysed by glycerol-3-phosphate dehydrogenase (NAD(P)+): gpsA (THMIRHAT_02450).
  sn-Glycerol 3-phosphate <=> Glycerone phosphate. sn-Glycerol 3-phosphate + NADP+ <=> Glycerone phosphate + NADPH + H+ (R00844, EC 1.1.1.94). Catalysed by glycerol-3-phosphate dehydrogenase (NAD(P)+): gpsA.
  sn-Glycerol 3-phosphate <=> 1-Acyl-sn-glycerol 3-phosphate. Acyl phosphate + sn-Glycerol 3-phosphate <=> 1-Acyl-sn-glycerol 3-phosphate + Orthophosphate (R12241, EC 2.3.1.275). Catalysed by acyl phosphate:glycerol-3-phosphate acyltransferase: plsY (THMIRHAT_05540).
  1-Organyl-2-lyso-sn-glycero-3-phosphocholine <=> 1-Radyl-2-acyl-sn-glycero-3-phosphocholine. 1-Radyl-2-acyl-sn-glycero-3-phosphocholine + H2O <=> 1-Organyl-2-lyso-sn-glycero-3-phosphocholine + Carboxylate (R07387, EC 3.1.1.4). Catalysed by phospholipase A1/A2: THMIRHAT_15360.
  CDP-diacylglycerol <=> Phosphatidylglycerophosphate. CDP-diacylglycerol + sn-Glycerol 3-phosphate <=> CMP + Phosphatidylglycerophosphate (R01801, EC 2.7.8.5). Catalysed by CDP-diacylglycerol---glycerol-3-phosphate 3-phosphatidyltransferase: pgsA (THMIRHAT_12820).
  Phosphatidylglycerophosphate <=> Phosphatidylglycerol. Phosphatidylglycerophosphate + H2O <=> Phosphatidylglycerol + Orthophosphate (R02029, EC 3.1.3.27). Catalysed by phosphatidylglycerophosphatase A: pgpA (THMIRHAT_15760).
  D-Glucose 6-phosphate <=> D-Glucose. ATP + D-Glucose <=> ADP + D-Glucose 6-phosphate (R00299, EC 2.7.1.2). Catalysed by glucokinase: glk_1, glk_2.
  D-Glucose 6-phosphate <=> D-Fructose 6-phosphate (R00771, EC 5.3.1.9). Catalysed by glucose-6-phosphate isomerase: pgi.
  D-Ornithine <=> 5-Amino-2-oxopentanoic acid. D-Ornithine + 2-Oxo acid <=> 5-Amino-2-oxopentanoic acid + D-Amino acid (R02459, EC 2.6.1.21). Catalysed by D-alanine transaminase: THMIRHAT_07660.
  Glutathione <=> Cys-Gly. Glutathione + H2O <=> Cys-Gly + L-Glutamate (R00494, EC 3.4.19.13). Catalysed by gamma-glutamyltranspeptidase / glutathione hydrolase: ggt (THMIRHAT_20190).
  Cys-Gly <=> Glycine + L-Cysteine. Cys-Gly + H2O <=> L-Cysteine + Glycine (R00899, EC 3.4.11.1, 3.4.11.2). Catalysed by leucyl aminopeptidase: pepA (THMIRHAT_05240); aminopeptidase N: pepN (THMIRHAT_17390).
  Glutathione <=> (5-L-Glutamyl)-L-amino acid. Glutathione + L-Amino acid <=> Cys-Gly + (5-L-Glutamyl)-L-amino acid (R01262, EC 2.3.2.2). Catalysed by gamma-glutamyltranspeptidase / glutathione hydrolase: ggt.
  Glutathione <=> R-S-Glutathione. RX + Glutathione <=> Halide + R-S-Glutathione (R03522, EC 2.5.1.18). Catalysed by glutathione S-transferase: THMIRHAT_13640.
  R-S-Glutathione <=> R-S-Cysteinylglycine. R-S-Glutathione + H2O <=> R-S-Cysteinylglycine + L-Glutamate (R03916, EC 2.3.2.2). Catalysed by gamma-glutamyltranspeptidase / glutathione hydrolase: ggt.
  R-S-Cysteinylglycine <=> S-Substituted L-cysteine. R-S-Cysteinylglycine + H2O <=> S-Substituted L-cysteine + Glycine (R04951, EC 3.4.11.1, 3.4.11.2). Catalysed by leucyl aminopeptidase: pepA; aminopeptidase N: pepN.
  Glutathione disulfide <=> Glutathione. 2 Glutathione + NADP+ <=> Glutathione disulfide + NADPH + H+ (R00115, EC 1.8.1.7). Catalysed by glutathione reductase (NADPH): gor (THMIRHAT_21050).
  Glutathione disulfide <=> Glutathione. 2 Glutathione + ROOH <=> Glutathione disulfide + H2O + ROH (R12578, EC 1.11.1.27). Catalysed by glutathione-dependent peroxiredoxin: THMIRHAT_21040.
  Peptide <=> L-Proline. Peptide + H2O <=> L-Proline + Peptide (R00135, EC 3.4.11.5). Catalysed by proline iminopeptidase: THMIRHAT_09140, THMIRHAT_20740.
  L-Asparagine <=> L-Aspartate. L-Asparagine + H2O <=> L-Aspartate + Ammonia (R00485, EC 3.5.1.1). Catalysed by L-asparaginase: THMIRHAT_14330.
  L-Asparagine <=> L-Aspartate. ATP + L-Aspartate + L-Glutamine + H2O <=> AMP + Diphosphate + L-Asparagine + L-Glutamate (R00578, EC 6.3.5.4). Catalysed by asparagine synthase (glutamine-hydrolysing): asnB (THMIRHAT_06890).
  ITP <=> IMP. ITP + H2O <=> IMP + Diphosphate (R00720, EC 3.6.1.66). Catalysed by XTP/dITP diphosphohydrolase: THMIRHAT_18640, THMIRHAT_21100.
  ITP <=> IDP. ATP + IDP <=> ADP + ITP (R00722, EC 2.7.4.6). Catalysed by nucleoside-diphosphate kinase: ndk.
  Sucrose 6'-phosphate <=> UDP-glucose. UDP-glucose + D-Fructose 6-phosphate <=> UDP + Sucrose 6'-phosphate (R00766, EC 2.4.1.14). Catalysed by sucrose-phosphate synthase: sps (THMIRHAT_22260).
  ADP-ribose <=> D-Ribose 5-phosphate. ADP-ribose + H2O <=> AMP + D-Ribose 5-phosphate (R01054, EC 3.6.1.13, 3.6.1.-). Catalysed by ADP-ribose diphosphatase: THMIRHAT_13210; ADP compounds hydrolase: yrfE (THMIRHAT_18840).
  O-Acetyl-L-homoserine <=> L-Homocysteine. O-Acetyl-L-homoserine + Hydrogen sulfide <=> L-Homocysteine + Acetate (R01287, EC 2.5.1.49). Catalysed by O-acetylhomoserine (thiol)-lyase: metY.
  Acyl-[acyl-carrier protein] <=> trans-2,3-Dehydroacyl-[acyl-carrier protein]. Acyl-[acyl-carrier protein] + NADP+ <=> trans-2,3-Dehydroacyl-[acyl-carrier protein] + NADPH + H+ (R01404, EC 1.3.1.10). Catalysed by enoyl-[acyl-carrier protein] reductase I: fabI.
  5-Methylcytosine <=> Thymine. 5-Methylcytosine + H2O <=> Thymine + Ammonia (R01411, EC 3.5.4.1). Catalysed by cytosine/creatinine deaminase: codA.
  Cob(I)alamin <=> Cobamide coenzyme. ATP + Cob(I)alamin <=> Triphosphate + Cobamide coenzyme (R01492, EC 2.5.1.17). Catalysed by cob(I)alamin adenosyltransferase: cobO.
  Deoxycytidine <=> dCMP. dCMP + H2O <=> Deoxycytidine + Orthophosphate (R01664, EC 3.1.3.5). Catalysed by 5'/3'-nucleotidase: surE.
  Pyridoxal <=> Pyridoxamine. Pyridoxamine + H2O + Oxygen <=> Pyridoxal + Ammonia + Hydrogen peroxide (R01710, EC 1.4.3.5). Catalysed by pyridoxamine 5'-phosphate oxidase: pdxH_1, pdxH_2.
  Pyridoxal <=> Pyridoxine. Pyridoxine + Oxygen <=> Pyridoxal + Hydrogen peroxide (R01711, EC 1.4.3.5). Catalysed by pyridoxamine 5'-phosphate oxidase: pdxH_1, pdxH_2.
  (R)-S-Lactoylglutathione <=> (R)-Lactate. (R)-S-Lactoylglutathione + H2O <=> Glutathione + (R)-Lactate (R01736, EC 3.1.2.6). Catalysed by hydroxyacylglutathione hydrolase: gloB (THMIRHAT_16670).
  O-Acetyl-L-homoserine <=> L-Homoserine. Acetyl-CoA + L-Homoserine <=> CoA + O-Acetyl-L-homoserine (R01776, EC 2.3.1.31). Catalysed by homoserine O-acetyltransferase/O-succinyltransferase: metX.
  O-Acetyl-L-homoserine <=> L-Homocysteine. O-Acetyl-L-homoserine + Thiosulfate + Thioredoxin + H+ <=> L-Homocysteine + Sulfite + Thioredoxin disulfide + Acetate (R02026). Catalysed by O-acetylhomoserine (thiol)-lyase: metY.
  Arachidonate <=> Phosphatidylcholine. Phosphatidylcholine + H2O <=> 1-Acyl-sn-glycero-3-phosphocholine + Arachidonate (R01317, EC 3.1.1.4). Catalysed by phospholipase A1/A2: THMIRHAT_15360.
  Nicotinamide-beta-riboside <=> Nicotinamide D-ribonucleotide. Nicotinamide D-ribonucleotide + H2O <=> Nicotinamide-beta-riboside + Orthophosphate (R02323, EC 3.1.3.5). Catalysed by 5'/3'-nucleotidase: surE.
  Nicotinamide D-ribonucleotide <=> NAD+. ATP + Nicotinamide D-ribonucleotide <=> Diphosphate + NAD+ (R00137, EC 2.7.7.18). Catalysed by nicotinate-nucleotide adenylyltransferase: nadD.
  Nicotinamide D-ribonucleotide <=> Nicotinate D-ribonucleotide. Nicotinamide D-ribonucleotide + H2O <=> Nicotinate D-ribonucleotide + Ammonia (R02322, EC 3.5.1.42). Catalysed by nicotinamide-nucleotide amidase: THMIRHAT_10630.
  Deoxyuridine <=> dUMP. dUMP + H2O <=> Deoxyuridine + Orthophosphate (R02102, EC 3.1.3.5). Catalysed by 5'/3'-nucleotidase: surE.
  (R)-S-Lactoylglutathione <=> Methylglyoxal. (R)-S-Lactoylglutathione <=> Glutathione + Methylglyoxal (R02530, EC 4.4.1.5). Catalysed by lactoylglutathione lyase: gloA (THMIRHAT_17610).
  beta-D-Fructose 6-phosphate <=> alpha-D-Glucose 6-phosphate. alpha-D-Glucose 6-phosphate <=> beta-D-Fructose 6-phosphate (R02740, EC 5.3.1.9). Catalysed by glucose-6-phosphate isomerase: pgi.
  3-Oxoacyl-[acyl-carrier protein] <=> (3R)-3-Hydroxyacyl-[acyl-carrier protein]. (3R)-3-Hydroxyacyl-[acyl-carrier protein] + NADP+ <=> 3-Oxoacyl-[acyl-carrier protein] + NADPH + H+ (R02767, EC 1.1.1.100). Catalysed by 3-oxoacyl-[acyl-carrier protein] reductase: THMIRHAT_08360, fabG.
  (3R)-3-Hydroxyacyl-[acyl-carrier protein] <=> trans-2,3-Dehydroacyl-[acyl-carrier protein]. (3R)-3-Hydroxyacyl-[acyl-carrier protein] <=> trans-2,3-Dehydroacyl-[acyl-carrier protein] + H2O (R10208, EC 4.2.1.59). Catalysed by 3-hydroxyacyl-[acyl-carrier protein] dehydratase / trans-2-decenoyl-[acyl-carrier protein] isomerase: fabA; 3-hydroxyacyl-[acyl-carrier-protein] dehydratase: fabZ.
  UDP-N-acetylmuramoyl-L-alanine <=> UDP-N-acetylmuramoyl-L-alanyl-D-glutamate. ATP + UDP-N-acetylmuramoyl-L-alanine + D-Glutamate <=> ADP + Orthophosphate + UDP-N-acetylmuramoyl-L-alanyl-D-glutamate (R02783, EC 6.3.2.9). Catalysed by UDP-N-acetylmuramoylalanine--D-glutamate ligase: murD (THMIRHAT_06550).
  UDP-N-acetylmuramoyl-L-alanyl-gamma-D-glutamyl-L-lysine <=> UDPMurNAc(oyl-L-Ala-D-gamma-Glu-L-Lys-D-Ala-D-Ala). ATP + UDP-N-acetylmuramoyl-L-alanyl-gamma-D-glutamyl-L-lysine + D-Alanyl-D-alanine <=> ADP + Orthophosphate + UDPMurNAc(oyl-L-Ala-D-gamma-Glu-L-Lys-D-Ala-D-Ala) (R04573, EC 6.3.2.10). Catalysed by UDP-N-acetylmuramoyl-tripeptide--D-alanyl-D-alanine ligase: murF.
  UDPMurNAc(oyl-L-Ala-D-gamma-Glu-L-Lys-D-Ala-D-Ala) <=> MurAc(oyl-L-Ala-D-gamma-Glu-L-Lys-D-Ala-D-Ala)-diphospho-undecaprenol. UDPMurNAc(oyl-L-Ala-D-gamma-Glu-L-Lys-D-Ala-D-Ala) + di-trans,poly-cis-Undecaprenyl phosphate <=> UMP + MurAc(oyl-L-Ala-D-gamma-Glu-L-Lys-D-Ala-D-Ala)-diphospho-undecaprenol (R05629, EC 2.7.8.13). Catalysed by phospho-N-acetylmuramoyl-pentapeptide-transferase: mraY.
  MurAc(oyl-L-Ala-D-gamma-Glu-L-Lys-D-Ala-D-Ala)-diphospho-undecaprenol <=> Undecaprenyl-diphospho-N-acetylmuramoyl-(N-acetylglucosamine)-L-alanyl-gamma-D-glutamyl-L-lysyl-D-alanyl-D-alanine. MurAc(oyl-L-Ala-D-gamma-Glu-L-Lys-D-Ala-D-Ala)-diphospho-undecaprenol + UDP-N-acetyl-alpha-D-glucosamine <=> Undecaprenyl-diphospho-N-acetylmuramoyl-(N-acetylglucosamine)-L-alanyl-gamma-D-glutamyl-L-lysyl-D-alanyl-D-alanine + UDP (R05662, EC 2.4.1.227). Catalysed by UDP-N-acetylglucosamine--N-acetylmuramyl-(pentapeptide) pyrophosphoryl-undecaprenol N-acetylglucosamine transferase: murG.
  XTP <=> Xanthosine 5'-phosphate. XTP + H2O <=> Xanthosine 5'-phosphate + Diphosphate (R02720, EC 3.6.1.66). Catalysed by XTP/dITP diphosphohydrolase: THMIRHAT_18640, THMIRHAT_21100.
  Pantetheine <=> Pantetheine 4'-phosphate. ATP + Pantetheine <=> ADP + Pantetheine 4'-phosphate (R02971, EC 2.7.1.33). Catalysed by type III pantothenate kinase: coaX.
  UDP-N-acetylmuramoyl-L-alanine <=> UDP-N-acetylmuramate. ATP + UDP-N-acetylmuramate + L-Alanine <=> ADP + Orthophosphate + UDP-N-acetylmuramoyl-L-alanine (R03193, EC 6.3.2.8). Catalysed by UDP-N-acetylmuramate--alanine ligase: murC (THMIRHAT_06770).
  3'-AMP <=> Adenosine. 3'-AMP + H2O <=> Adenosine + Orthophosphate (R01562, EC 3.1.3.6). Catalysed by 5'/3'-nucleotidase: surE.
  3'-UMP <=> Uridine. 3'-UMP + H2O <=> Uridine + Orthophosphate (R01877, EC 3.1.3.6). Catalysed by 5'/3'-nucleotidase: surE.
  Cyanate <=> Carbamate. Cyanate + H+ + HCO3- <=> CO2 + Carbamate (R03546, EC 4.2.1.104). Catalysed by cyanate lyase: cynS_1 (THMIRHAT_12020), cynS_2 (THMIRHAT_15090).
  Carbamate <=> Carbamoyl phosphate. ATP + Carbamate <=> ADP + Carbamoyl phosphate (R01395, EC 6.3.5.5). Catalysed by carbamoyl-phosphate synthase large subunit: carB; carbamoyl-phosphate synthase small subunit: carA.
  L-Selenocysteine <=> L-Alanine + Hydrogen selenide. L-Selenocysteine + Reduced acceptor <=> Hydrogen selenide + L-Alanine + Acceptor (R03599, EC 4.4.1.16). Catalysed by cysteine desulfurase / selenocysteine lyase: THMIRHAT_06730.
  Hydrogen selenide <=> Selenophosphoric acid. ATP + Hydrogen selenide + H2O <=> AMP + Selenophosphoric acid + Orthophosphate (R03595, EC 2.7.9.3). Catalysed by selenide, water dikinase: selD (THMIRHAT_02910).
  Linoleate <=> Phosphatidylcholine. Phosphatidylcholine + H2O <=> 1-Acyl-sn-glycero-3-phosphocholine + Linoleate (R07064, EC 3.1.1.4). Catalysed by phospholipase A1/A2: THMIRHAT_15360.
  Glutaminyl-tRNA <=> L-Glutamine. ATP + L-Glutamine + tRNA(Gln) <=> AMP + Diphosphate + Glutaminyl-tRNA (R03652, EC 6.1.1.18). Catalysed by glutaminyl-tRNA synthetase: glnS (THMIRHAT_15710).
  Glutaminyl-tRNA <=> L-Glutamyl-tRNA(Gln). Glutaminyl-tRNA + L-Glutamate + Orthophosphate + ADP <=> L-Glutamyl-tRNA(Gln) + L-Glutamine + ATP + H2O (R03905, EC 6.3.5.7). Catalysed by aspartyl-tRNA(Asn)/glutamyl-tRNA(Gln) amidotransferase subunit A: gatA (THMIRHAT_07740); aspartyl-tRNA(Asn)/glutamyl-tRNA(Gln) amidotransferase subunit B: gatB (THMIRHAT_07750); aspartyl-tRNA(Asn)/glutamyl-tRNA(Gln) amidotransferase subunit C: gatC (THMIRHAT_07730).
  3'-CMP <=> Cytidine. 3'-CMP + H2O <=> Cytidine + Orthophosphate (R02370, EC 3.1.3.6). Catalysed by 5'/3'-nucleotidase: surE.
  L-Selenocystathionine <=> Selenohomocysteine. L-Selenocystathionine + H2O <=> Selenohomocysteine + Ammonia + Pyruvate (R04941, EC 4.4.1.13). Catalysed by cysteine-S-conjugate beta-lyase: THMIRHAT_21890.
  Selenohomocysteine <=> L-Selenomethionine. Selenohomocysteine + 5-Methyltetrahydropteroyltri-L-glutamate <=> L-Selenomethionine + Tetrahydropteroyltri-L-glutamate (R09365, EC 2.1.1.13). Catalysed by 5-methyltetrahydrofolate--homocysteine methyltransferase: metH.
  L-Selenomethionine <=> Selenomethionyl-tRNA(Met). ATP + L-Selenomethionine + tRNA(Met) <=> AMP + Diphosphate + Selenomethionyl-tRNA(Met) (R04773, EC 6.1.1.10). Catalysed by methionyl-tRNA synthetase: metG (THMIRHAT_11270).
  Guanosine 3'-phosphate <=> Guanosine. Guanosine 3'-phosphate + H2O <=> Guanosine + Orthophosphate (R02148, EC 3.1.3.6). Catalysed by 5'/3'-nucleotidase: surE.
  1-(1-Alkenyl)-sn-glycero-3-phosphoethanolamine <=> O-1-Alk-1-enyl-2-acyl-sn-glycero-3-phosphoethanolamine. O-1-Alk-1-enyl-2-acyl-sn-glycero-3-phosphoethanolamine + H2O <=> 1-(1-Alkenyl)-sn-glycero-3-phosphoethanolamine + Carboxylate (R07379, EC 3.1.1.4). Catalysed by phospholipase A1/A2: THMIRHAT_15360.
  (S)-2-Aminobutanoate <=> 2-Oxobutanoate. (S)-2-Aminobutanoate + 2-Oxoglutarate <=> 2-Oxobutanoate + L-Glutamate (R10991, EC 2.6.1.42). Catalysed by branched-chain amino acid aminotransferase: ilvE.
  (S)-2-Aminobutanoate <=> gamma-L-Glutamyl-L-2-aminobutyrate. ATP + L-Glutamate + (S)-2-Aminobutanoate <=> ADP + Orthophosphate + gamma-L-Glutamyl-L-2-aminobutyrate (R10993, EC 6.3.2.2). Catalysed by glutamate---cysteine ligase: THMIRHAT_05400.
  gamma-L-Glutamyl-L-2-aminobutyrate <=> Ophthalmate. ATP + gamma-L-Glutamyl-L-2-aminobutyrate + Glycine <=> ADP + Orthophosphate + Ophthalmate (R10994, EC 6.3.2.3). Catalysed by glutathione synthase: gshB_1, gshB_2.
  Oxamate <=> Oxalate. Oxamate + H2O <=> Oxalate + Ammonia (R11617, EC 3.5.1.126). Catalysed by oxamate amidohydrolase: THMIRHAT_16590.
  H. pylori KDO2-lipid IVA <=> Stearoyl-KDO2-lipid IVA. Octadecanoyl-[acyl-carrier protein] + H. pylori KDO2-lipid IVA <=> Stearoyl-KDO2-lipid IVA + Acyl-carrier protein (R12193, EC 2.3.1.-). Catalysed by Kdo2-lipid IVA lauroyltransferase/acyltransferase: lpxL, htrB.
  Acyl-[acyl-carrier protein] <=> Acyl phosphate. Acyl-[acyl-carrier protein] + Orthophosphate <=> Acyl phosphate + Acyl-carrier protein (R12240, EC 2.3.1.274). Catalysed by phosphate acyltransferase: plsX (THMIRHAT_15600).
  Acyl-[acyl-carrier protein] + Malonyl-[acyl-carrier protein] <=> 3-Oxoacyl-[acyl-carrier protein] + CO2 + Acyl-carrier protein (R02768, EC 2.3.1.179, 2.3.1.41). Catalysed by 3-oxoacyl-[acyl-carrier-protein] synthase I: fabB; 3-oxoacyl-[acyl-carrier-protein] synthase II: fabF.

Other genes on the map
  ccoN (THMIRHAT_02200): cytochrome c oxidase, cbb3-type subunit I [K00404; EC 7.1.1.9]
  ccoO2 (THMIRHAT_02210): cbb3-type cytochrome c oxidase subunit II [K00405]
  THMIRHAT_02230: Cbb3-type cytochrome c oxidase subunit [K00406]
  THMIRHAT_02220: hypothetical protein [K00407]
  petA (THMIRHAT_09710): ubiquinol-cytochrome c reductase iron-sulfur subunit [K00411; EC 7.1.1.8]
  petB (THMIRHAT_09720): cytochrome b [K00412]
  petC (THMIRHAT_09730): cytochrome c [K00413]
  THMIRHAT_11150: metal-transporting ATPase [K01535; EC 7.1.2.1]
  atpB (THMIRHAT_01410): ATP synthase subunit a [K02108]
  atpF (THMIRHAT_01430): ATP synthase subunit b [K02109]
  THMIRHAT_01420: hypothetical protein [K02110]
  atpA (THMIRHAT_01450): ATP synthase subunit alpha [K02111; EC 7.1.2.2, 7.2.2.1]
  atpD (THMIRHAT_01470): ATP synthase subunit beta [K02112; EC 7.1.2.2, 7.2.2.1]
  atpH (THMIRHAT_01440): ATP synthase subunit delta [K02113]
  atpC (THMIRHAT_01480): ATP synthase epsilon chain [K02114]
  atpG (THMIRHAT_01460): ATP synthase gamma chain [K02115]
  THMIRHAT_17770: ADP-heptose--LPS heptosyltransferase [K02841; EC 2.4.99.23]
  THMIRHAT_17740: ADP-heptose--LPS heptosyltransferase [K02843; EC 2.4.99.24]
  THMIRHAT_17760: O-antigen biosynthesis protein [K02847; EC 2.4.99.26]
  ftsI (THMIRHAT_06510): peptidoglycan synthetase FtsI [K03587; EC 3.4.16.4]
  THMIRHAT_00680: NADH dehydrogenase [K03885; EC 1.6.5.9]
  ponA (THMIRHAT_21130): peptidase [K05366; EC 2.4.99.28, 3.4.16.4]
  THMIRHAT_07690: peptidoglycan glycosyltransferase [K05515; EC 3.4.16.4]
  THMIRHAT_07670: D-alanyl-D-alanine carboxypeptidase [K07258; EC 3.4.16.4]
  THMIRHAT_09040: serine-type D-Ala-D-Ala carboxypeptidase [K07259; EC 3.4.16.4, 3.4.21.-]

Modules complete in this genome
  Valine/isoleucine biosynthesis, pyruvate => valine / 2-oxobutanoate => isoleucine (M00019)
  Shikimate pathway, phosphoenolpyruvate + erythrose-4P => chorismate (M00022)
  Tryptophan biosynthesis, chorismate => tryptophan (M00023)
  C10-C20 isoprenoid biosynthesis, bacteria (M00364)
  Histidine biosynthesis, PRPP => histidine (M00026)
  Ornithine biosynthesis, glutamate => ornithine (M00028)
  De novo purine biosynthesis, PRPP + glutamine => IMP (M00048)
  Adenine ribonucleotide biosynthesis, IMP => ADP,ATP (M00049)
  Guanine ribonucleotide biosynthesis, IMP => GDP,GTP (M00050)
  Pyrimidine ribonucleotide biosynthesis, UMP => UDP/UTP,CDP/CTP (M00052)
  Cytochrome c oxidase, cbb3-type (M00156)
  Ectoine biosynthesis, aspartate => ectoine (M00033)
  Deoxyribonucleotide biosynthesis, ADP/GDP/CDP/UDP => dATP/dGTP/dCTP/dUTP (M00053)
  CMP-KDO biosynthesis, ribulose-5P => CMP-KDO (M00063)
  ADP-LDmanHep biosynthesis, sedoheptulose-7P => ADP-LDmanHep (M00064)
  C1-unit interconversion, prokaryotes (M00140)
  NADH:quinone oxidoreductase, prokaryotes (M00144)
  Citrate cycle, first carbon oxidation, oxaloacetate => 2-oxoglutarate (M00010)
  Glycolysis, core module involving three-carbon compounds (M00002)
  PRPP biosynthesis, ribose-5P => PRPP (M00005)
  Pentose phosphate pathway, oxidative phase, glucose-6P => ribulose-5P (M00006)
  Glycolysis (Embden-Meyerhof pathway), glucose => pyruvate (M00001)
  NAD biosynthesis, aspartate => quinolinate => NAD (M00115)
  Glutathione biosynthesis, glutamate => glutathione (M00118)
  Proline biosynthesis, glutamate => proline (M00015)
  Lysine biosynthesis, succinyl-DAP pathway, aspartate => lysine (M00016)
  Threonine biosynthesis, aspartate => homoserine => threonine (M00018)
  Coenzyme A biosynthesis, pantothenate => CoA (M00120)
  Heme biosynthesis, plants and bacteria, glutamate => heme (M00121)
  Biotin biosynthesis, pimeloyl-ACP/CoA => biotin (M00123)
  Cytochrome bc1 complex respiratory unit (M00151)
  UDP-Glc biosynthesis, Glc => UDP-Glc (M00549)
  Sulfur oxidation, SOX system, thiosulfate => sulfate (M00595)
  Isoleucine biosynthesis, threonine => 2-oxobutanoate => isoleucine (M00570)
  Pimeloyl-ACP biosynthesis, BioC-BioH pathway, malonyl-ACP => pimeloyl-ACP (M00572)
  F-type ATPase, prokaryotes and chloroplasts (M00157)
  Phosphate acetyltransferase-acetate kinase pathway, acetyl-CoA => acetate (M00579)
  Leucine biosynthesis, 2-oxoisovalerate => 2-oxoisocaproate (M00432)
  Fatty acid biosynthesis, initiation (M00082)
  Fatty acid biosynthesis, elongation (M00083)
  Pyruvate oxidation, pyruvate => acetyl-CoA (M00307)
  Phosphatidylethanolamine (PE) biosynthesis, PA => PS => PE (M00093)
  Arginine biosynthesis, ornithine => arginine (M00844)
  Siroheme biosynthesis, glutamyl-tRNA => siroheme (M00846)
  dTDP-L-Rha biosynthesis, Glc-1P => dTDP-L-Rha (M00793)
  Glycogen biosynthesis, glucose-1P => glycogen/starch (M00854)
  Lipoic acid biosynthesis, plants and bacteria, octanoyl-ACP => dihydrolipoyl-E2/H (M00881)
  Molybdenum cofactor biosynthesis, GTP => molybdenum cofactor (M00880)
  Pyrimidine deoxyribonucleotide biosynthesis, UDP => dTTP (M00938)
  Guanine ribonucleotide degradation, GMP => Urate (M00959)
  UDP-GlcNAc biosynthesis, prokaryotes, Fru-6P => UDP-GlcNAc (M00909)
  Adenine ribonucleotide degradation, AMP => Urate (M00958)
  UDP-MurNAc biosynthesis, Fru-6P => UDP-MurNAc (M00995)
  GDP-L-Fuc biosynthesis, GDP-Man => GDP-L-Fuc (M01016)
  PreQ1 biosynthesis, GTP => 7-Aminomethyl-7-deazaguanine (M00988)
  UDP-MurNAc biosynthesis, anhMurNAc => UDP-MurNAc (M00996)
  Sulfide oxidation, sulfide => sulfur (M00985)

Related pathways
  Glycolysis / Gluconeogenesis; Citrate cycle (TCA cycle); Pentose phosphate pathway; Pentose and glucuronate interconversions; Fructose and mannose metabolism; Galactose metabolism; Fatty acid biosynthesis; Fatty acid degradation; Ubiquinone and other terpenoid-quinone biosynthesis; Oxidative phosphorylation; Arginine biosynthesis; Purine metabolism; Pyrimidine metabolism; Alanine, aspartate and glutamate metabolism; Glycine, serine and threonine metabolism; Monobactam biosynthesis; Cysteine and methionine metabolism; Valine, leucine and isoleucine degradation; Valine, leucine and isoleucine biosynthesis; Lysine biosynthesis; Lysine degradation; Arginine and proline metabolism; Carbapenem biosynthesis; Histidine metabolism; Tyrosine metabolism; Phenylalanine metabolism; Tryptophan metabolism; Phenylalanine, tyrosine and tryptophan biosynthesis; Novobiocin biosynthesis; beta-Alanine metabolism; Taurine and hypotaurine metabolism; Selenocompound metabolism; Cyanoamino acid metabolism; D-Amino acid metabolism; Glutathione metabolism; Starch and sucrose metabolism; Amino sugar and nucleotide sugar metabolism; Streptomycin biosynthesis; Polyketide sugar unit biosynthesis; Acarbose and validamycin biosynthesis; Lipopolysaccharide biosynthesis; O-Antigen nucleotide sugar biosynthesis; Exopolysaccharide biosynthesis; Peptidoglycan biosynthesis; Teichoic acid biosynthesis; Glycerolipid metabolism; Inositol phosphate metabolism; Glycerophospholipid metabolism; Ether lipid metabolism; alpha-Linolenic acid metabolism; Pyruvate metabolism; Glyoxylate and dicarboxylate metabolism; Nitrotoluene degradation; Propanoate metabolism; Styrene degradation; Butanoate metabolism; C5-Branched dibasic acid metabolism; One carbon pool by folate; Methane metabolism; Carbon fixation by Calvin cycle; Other carbon fixation pathways; Thiamine metabolism; Riboflavin metabolism; Vitamin B6 metabolism; Nicotinate and nicotinamide metabolism; Pantothenate and CoA biosynthesis; Biotin metabolism; Lipoic acid metabolism; Folate biosynthesis; Atrazine degradation; Porphyrin metabolism; Terpenoid backbone biosynthesis; Nitrogen metabolism; Sulfur metabolism; Biosynthesis of various plant secondary metabolites
